Cell wall biosynthesis in Acinetobacter baumannii Naval 82
Subsystem of AGORA2 Acinetobacter baumannii Naval 82, a genome-scale metabolic model of Acinetobacter baumannii Naval 82, version 2.01. It holds 34 reactions and 20 genes.

reaction | equation | compartment | EC | gene rule | PMID
ETHAAL: Ethanolamine ammonia-lyase | Ethanolamine => Acetaldehyde + Ammonium | cytosol | 4.3.1.7 | ACINNAV82_RS12850 or ACINNAV82_RS12855 | -
G1PACT: glucosamine-1-phosphate N-acetyltransferase | Acetyl-CoA + D-Glucosamine 1-phosphate => N-Acetyl-D-glucosamine 1-phosphate + CoA + H+ | cytosol | 2.3.1.157 | 903921.3.2603_5_4.peg | -
GLNSP1: glutamine synthetase (uaaAgld) | ATP + Ammonium + Undecaprenyl-diphospho-N-acetylmuramoyl-(N-acetylglucosamine)-L-alanyl-D-glutamyl-L-lysyl-D-alanyl-D-alanine => ADP + H+ + phosphate + Undecaprenyl-diphospho-N-acetylmuramoyl-(N-acetylglucosamine)-L-alanyl-D-glutaminyl-L-lysyl-D-alanyl-D-alanine | cytosol | 6.3.1.2 | ACINNAV82_RS08215 | -
HBCD: 3-hydroxybutyryl-CoA dehydrogenase | 3-hydroxyadipyl-CoA + NAD+ => 2 H+ + NADH + 3-Oxoadipyl-CoA | cytosol | 1.1.1.157 | - | -
HDG3PACT: Hexadecanoyl(palmitoyl)-glycerol-3-phosphate O-acyltransferase | Glycerol 3-phosphate + fa6coa,Iso-C16:0 CoA Isohexadecanoyl-CoA <=> 1-hexadecanoyl-sn-glycerol 3-phosphate + CoA | cytosol | - | ACINNAV82_RS17480 | -
PGAMT: phosphoglucosamine mutase | D-Glucosamine 1-phosphate <=> D-Glucosamine 6-phosphate | cytosol | 5.4.2.10 | 903921.3.3334_3.peg | -
PGPGT: Polyglycerol-phosphate alpha-glucosyltransferase | Prenol-45n teichoic acid + 45 UDPglucose <=> 45 H+ + Prenol-45n teichoic acid-glucose substituted + 45 UDP | cytosol | - | ACINNAV82_RS20560 or ACINNAV82_RS06365 or ACINNAV82_RS09980 | -
SGAT: Stearoyl-glycerol-3-phosphate O-acyltransferase | Glycerol 3-phosphate + Stearoyl-CoA (n-C18:0CoA) => 1-octadecanoyl-sn-glycerol 3-phosphate + CoA | cytosol | - | ACINNAV82_RS17480 | -
TDG3PACT: Tetradecanoyl-CoA(myristoyl)-glycerol-3-phosphate O-acyltransferase | Glycerol 3-phosphate + Tetradecanoyl-CoA (n-C14:0CoA) <=> 1-tetradecanoyl-sn-glycerol 3-phosphate + CoA | cytosol | - | ACINNAV82_RS17480 | -
TDPDRE: DTDP-4-Dehydrorhamnose 3, 5-Epimerase | dTDP-4-dehydro-6-deoxy-alpha-D-glucose(2-) => dTDP-4-dehydro-6-deoxy-L-mannose(2-) | cytosol | 5.1.3.13 | - | -
TECA2S140: Myristoyl-lipoteichoic acid synthesis n=24 linked glucose substituted | Myristoyllipoteichoic acid (n=24), linked, unsubstituted + 24 UDPglucose <=> 24 H+ + Myristoyllipoteichoic acid (n=24), linked, glucose substituted + 24 UDP | cytosol | - | ACINNAV82_RS06365 or ACINNAV82_RS20560 or ACINNAV82_RS09980 | -
TECA2S160: Palmitoyl-lipoteichoic acid synthesis n=24 linked glucose substituted | Palmitoyllipoteichoic acid (n=24), linked, unsubstituted + 24 UDPglucose <=> 24 H+ + Palmitoyllipoteichoic acid (n=24), linked, glucose substituted + 24 UDP | cytosol | - | ACINNAV82_RS09980 or ACINNAV82_RS20560 or ACINNAV82_RS06365 | -
TECA2S180: Stearoyl-lipoteichoic acsd synthesis n=24 linked glucose substituted | Stearoyllipoteichoic acid (n=24), linked, unsubstituted + 24 UDPglucose <=> 24 H+ + Stearoyllipoteichoic acid (n=24), linked, glucose substituted + 24 UDP | cytosol | - | ACINNAV82_RS20560 or ACINNAV82_RS06365 or ACINNAV82_RS09980 | -
TECA2SAI15: Anteisopentadecanoyl-lipoteichoic acid synthesis n=24 linked glucose substituted | Anteisopentadecanoyllipoteichoic acid (n=24), linked, unsubstituted + 24 UDPglucose <=> Anteisopentadecanoyllipoteichoic acid (n=24), linked, glucose substituted + 24 H+ + 24 UDP | cytosol | - | ACINNAV82_RS20560 or ACINNAV82_RS06365 or ACINNAV82_RS09980 | -
TECA2SAI17: Anteisoheptadecanoyl-lipoteichoic acid synthesis n=24 linked glucose substituted | Anteisoheptadecanoyllipoteichoic acid (n=24), linked, unsubstituted + 24 UDPglucose <=> Anteisoheptadecanoyllipoteichoic acid (n=24), linked, glucose substituted + 24 H+ + 24 UDP | cytosol | - | ACINNAV82_RS20560 or ACINNAV82_RS06365 or ACINNAV82_RS09980 | -
TECA2SI14: Isotetradecanoyl-lipoteichoic acid synthesis n=24 linked glucose substituted | Isotetradecanoyllipoteichoic acid (n=24), linked, unsubstituted + 24 UDPglucose <=> 24 H+ + Isotetradecanoyllipoteichoic acid (n=24), linked, glucose substituted + 24 UDP | cytosol | - | ACINNAV82_RS20560 or ACINNAV82_RS06365 or ACINNAV82_RS09980 | -
TECA2SI15: Isopentadecanoyl-lipoteichoic acid synthesis n=24 linked glucose substituted | Isopentadecanoyllipoteichoic acid (n=24), linked, unsubstituted + 24 UDPglucose <=> 24 H+ + Isopentadecanoyllipoteichoic acid (n=24), linked, glucose substituted + 24 UDP | cytosol | - | ACINNAV82_RS09980 or ACINNAV82_RS20560 or ACINNAV82_RS06365 | -
TECA2SI16: Isohexadecanoyl-lipoteichoic acid synthesis n=24 linked glucose substituted | Isohexadecanoyllipoteichoic acid (n=24), linked, unsubstituted + 24 UDPglucose <=> 24 H+ + Isohexadecanoyllipoteichoic acid (n=24), linked, glucose substituted + 24 UDP | cytosol | - | ACINNAV82_RS20560 or ACINNAV82_RS06365 or ACINNAV82_RS09980 | -
TECA2SI17: Isoheptadecanoyl-lipoteichoic acid synthesis n=24 linked glucose substituted | Isoheptadecanoyllipoteichoic acid (n=24), linked, unsubstituted + 24 UDPglucose <=> 24 H+ + Isoheptadecanoyllipoteichoic acid (n=24), linked, glucose substituted + 24 UDP | cytosol | - | ACINNAV82_RS20560 or ACINNAV82_RS06365 or ACINNAV82_RS09980 | -
UAPGR: UDP-N-acetylenolpyruvoylglucosamine reductase | H+ + NADPH + UDP-N-acetyl-3-O-(1-carboxyvinyl)-D-glucosamine => NADP+ + UDP-N-acetylmuramate | cytosol | 1.1.1.158 | ACINNAV82_RS06965 | -
UAMAS: UDP-N-acetylmuramoyl-L-alanine synthetase | L-alanine + ATP + UDP-N-acetylmuramate => ADP + H+ + phosphate + UDP-N-acetylmuramoyl-L-alanine | cytosol | 6.3.2.8 | ACINNAV82_RS23525 | -
UAMAGS: UDP-N-acetylmuramoyl-L-alanyl-D-glutamate synthetase | ATP + D-Glutamate + UDP-N-acetylmuramoyl-L-alanine => ADP + H+ + phosphate + UDP-N-acetylmuramoyl-L-alanyl-D-glutamate | cytosol | 6.3.2.9 | ACINNAV82_RS10155 | -
UAAGDS: UDP-N-acetylmuramoyl-L-alanyl-D-glutamyl-meso-2,6-diaminopimelate synthetase | meso-2,6-Diaminoheptanedioate + ATP + UDP-N-acetylmuramoyl-L-alanyl-D-glutamate => ADP + H+ + phosphate + UDP-N-acetylmuramoyl-L-alanyl-D-gamma-glutamyl-meso-2,6-diaminopimelate | cytosol | 6.3.2.13 | ACINNAV82_RS16930 | -
UGMDDS: UDP-N-acetylmuramoyl-L-alanyl-D-glutamyl-meso-2,6-diaminopimeloyl-D-alanyl-D-alanine synthetase | D-Alanyl-D-alanine + ATP + UDP-N-acetylmuramoyl-L-alanyl-D-gamma-glutamyl-meso-2,6-diaminopimelate => ADP + H+ + phosphate + UDP-N-acetylmuramoyl-L-alanyl-D-glutamyl-meso-2,6-diaminopimeloyl-D-alanyl-D-alanine | cytosol | 6.3.2.15 | - | -
PAPPT3: phospho-N-acetylmuramoyl-pentapeptide-transferase (meso-2,6-diaminopimelate) | Undecaprenyl phosphate + UDP-N-acetylmuramoyl-L-alanyl-D-glutamyl-meso-2,6-diaminopimeloyl-D-alanyl-D-alanine => Undecaprenyl-diphospho-N-acetylmuramoyl-L-alanyl-D-glutamyl-meso-2,6-diaminopimeloyl-D-alanyl-D-alanine + UMP | cytosol | 2.7.8.13 | ACINNAV82_RS16940 | -
UAGPT3: UDP-N-acetylglucosamine-N-acetylmuramyl-(pentapeptide)pyrophosphoryl-undecaprenol N-acetylglucosamine transferase | UDP-N-acetyl-alpha-D-glucosamine(2-) + Undecaprenyl-diphospho-N-acetylmuramoyl-L-alanyl-D-glutamyl-meso-2,6-diaminopimeloyl-D-alanyl-D-alanine => H+ + Undecaprenyl-diphospho-N-acetylmuramoyl-(N-acetylglucosamine)-L-ala-D-glu-meso-2,6-diaminopimeloyl-D-ala-D-ala + UDP | cytosol | 2.4.1.227 | ACINNAV82_RS23530 | -
GLNSP3: glutamine synthetase (uaagmda) | ATP + Ammonium + Undecaprenyl-diphospho-N-acetylmuramoyl-(N-acetylglucosamine)-L-ala-D-glu-meso-2,6-diaminopimeloyl-D-ala-D-ala => ADP + H+ + phosphate + Undecaprenyl-diphospho-N-acetylmuramoyl-(N-acetylglucosamine)-L-alanyl-D-glutaminyl-meso-2,6-diaminopimeloyl-D-alanyl-D-alanine | cytosol | 6.3.1.2 | ACINNAV82_RS08215 | -
PEPGLY: Peptidoglycan subunit synthesis | Peptidoglycan polymer (n-1 subunits) + H+ + Undecaprenyl-diphospho-N-acetylmuramoyl-(N-acetylglucosamine)-L-ala-D-glu-meso-2,6-diaminopimeloyl-D-ala-D-ala => Peptidoglycan polymer (n subunits) + CO2 + Undecaprenyl diphosphate | cytosol | - | ACINNAV82_RS07710 or ACINNAV82_RS16955 | -
UDCPDP: undecaprenyl-diphosphatase | H2O + Undecaprenyl diphosphate => H+ + phosphate + Undecaprenyl phosphate | cytosol | 3.6.1.27 | ACINNAV82_RS12445 | -
PAPPT2: phospho-N-acetylmuramoyl-pentapeptide-transferase (gamma-glutamate) | UDP-N-acetylmuramoyl-L-alanyl-gamma-D-glutamyl-L-lysyl-D-alanyl-D-alanine + Undecaprenyl phosphate => Undecaprenyl-diphospho-N-acetylmuramoyl-L-alanyl-gamma-D-glutamyl-L-lysyl-D-alanyl-D-alanine + UMP | cytosol | 2.7.8.13 | ACINNAV82_RS16940 | -
UAGPT2: UDP-N-acetylglucosamine-N-acetylmuramyl-(pentapeptide)pyrophosphoryl-undecaprenol N-acetylglucosamine transferase | Undecaprenyl-diphospho-N-acetylmuramoyl-L-alanyl-gamma-D-glutamyl-L-lysyl-D-alanyl-D-alanine + UDP-N-acetyl-alpha-D-glucosamine(2-) => H+ + Undecaprenyl-diphospho-N-acetylmuramoyl-(N-acetylglucosamine)-L-alanyl-gamma-D-glutamyl-L-lysyl-D-alanyl-D-alanine + UDP | cytosol | 2.4.1.227 | ACINNAV82_RS23530 | -
GLNSP2: glutamine synthetase (uaaGgla) | ATP + Ammonium + Undecaprenyl-diphospho-N-acetylmuramoyl-(N-acetylglucosamine)-L-alanyl-gamma-D-glutamyl-L-lysyl-D-alanyl-D-alanine => ADP + H+ + phosphate + Undecaprenyl-diphospho-N-acetylmuramoyl-(N-acetylglucosamine)-L-alanyl-D-isoglutaminyl-L-lysyl-D-alanyl-D-alanine | cytosol | 6.3.1.2 | ACINNAV82_RS08215 | -
UDCPDPS: Undecaprenyl diphosphate synthase | Farnesyl diphosphate + 8 Isopentenyl diphosphate => 8 Diphosphate + Undecaprenyl diphosphate | cytosol | 2.5.1.31 | ACINNAV82_RS14135 | -
URFGTT | 2-Octaprenyl-6-methoxy-1,4-benzoquinone + S-Adenosyl-L-methionine => 2-Octaprenyl-3-methyl-6-methoxy-1,4-benzoquinone + S-Adenosyl-L-homocysteine + H+ | cytosol | 2.1.1.- | 903921.3.3401_13.peg | -